Integrated stress response (ISR) signaling pathway - Helicobacter pylori Aklavik86
KEGG pathway hpyk04156
Organism: Helicobacter pylori Aklavik86 (Prokaryotes > Bacteria > Campylobacterota > Helicobacter)
The steps and any description are KEGG's general ones. This genome's genes are matched to them by orthology.
Class: Cellular Processes > Cell growth and death

## Genes
HPAKL86_01640: heat shock protein 90 [K04079]
HPAKL86_t07174: tRNA-Met [K14230]
HPAKL86_t07184: tRNA-Met [K14230]
HPAKL86_t07200: tRNA-Met [K14230]
dnaK (HPAKL86_01790): molecular chaperone DnaK [K04043]
groEL (HPAKL86_07030): chaperonin GroEL [K04077; EC 5.6.1.7]
